Cardiolipin Biosynthesis CL(i-12:0/i-24:0/i-22:0/i-24:0) (SMP0054919, PW055827)

Organism: Homo sapiens
Category: Disease

Summary:
Cardiolipin (CL) is an important component of the inner mitochondrial membrane where it constitutes about 20% of the total lipid composition. It is essential for the optimal function of numerous enzymes that are involved in mitochondrial energy metabolism. (Wikipedia) Cardiolipin biosynthesis occurs mainly in the mitochondria, but there also exists an alternative synthesis route for CDP-diacylglycerol that takes place in the endoplasmic reticulum. This second route may supplement this pathway. All membrane-localized enzymes are coloured dark green in the image. First, dihydroxyacetone phosphate (or glycerone phosphate) from glycolysis is used by the cytosolic enzyme glycerol-3-phosphate dehydrogenase [NAD(+)] to synthesize sn-glycerol 3-phosphate. Second, the mitochondrial outer membrane enzyme glycerol-3-phosphate acyltransferase esterifies an acyl-group to the sn-1 position of sn-glycerol 3-phosphate to form 1-acyl-sn-glycerol 3-phosphate (lysophosphatidic acid or LPA). Third, the enzyme 1-acyl-sn-glycerol-3-phosphate acyltransferase converts LPA into phosphatidic acid (PA or 1,2-diacyl-sn-glycerol 3-phosphate) by esterifying an acyl-group to the sn-2 position of the glycerol backbone. PA is then transferred to the inner mitochondrial membrane to continue cardiolipin synthesis. Fourth, magnesium-dependent phosphatidate cytidylyltransferase catalyzes the conversion of PA into CDP-diacylglycerol. Fifth, CDP-diacylglycerol--glycerol-3-phosphate 3-phosphatidyltransferase synthesizes phosphatidylglycerophosphate (PGP). Sixth, phosphatidylglycerophosphatase and protein-tyrosine phosphatase dephosphorylates PGP to form phosphatidylglycerol (PG). Last, cardiolipin synthase catalyzes the synthesis of cardiolipin by transferring a phosphatidyl group from a second CDP-diacylglycerol to PG. It requires a divalent metal cation cofactor. Newly synthesized cardiolipins undergo remodeling, a process carried out by the enzyme tafazzin. A mutated tafazzin gene disrupts this post-synthetic remodeling and causes Barth syndrome (BTHS), an X-linked human disease (PMID: 16973164). BTHS patients seem to lack acyl specificity and consequently, many potential cardiolipin species can exist (PMID: 16226238).

Proteins:
Phosphatidate cytidylyltransferase 2 (CDS2, O95674); Cardiolipin synthase (CRLS1, Q9UJA2); CDP-diacylglycerol--glycerol-3-phosphate 3-phosphatidyltransferase, mitochondrial (PGS1, Q32NB8); Glycerol-3-phosphate acyltransferase 1, mitochondrial (GPAM, Q9HCL2); Glycerol-3-phosphate dehydrogenase [NAD(+)], cytoplasmic (GPD1, P21695); Phosphatidylglycerophosphatase and protein-tyrosine phosphatase 1 (PTPMT1, Q8WUK0); 1-acyl-sn-glycerol-3-phosphate acyltransferase epsilon (AGPAT5, Q9NUQ2)

Metabolites:
CDP-DG(i-12:0/i-24:0); CDP-DG(i-22:0/i-24:0); CL(i-12:0/i-24:0/i-22:0/i-24:0); Coenzyme A; Cytidine monophosphate; Cytidine triphosphate; Dihydroxyacetone phosphate; Glycerol 3-phosphate; Hydrogen Ion; Isododecanoyl-CoA; Isotetracosanoyl-CoA; LPA(i-12:0/0:0); NAD; NADH; PA(i-12:0/i-24:0); PG(i-12:0/i-24:0); PGP(i-12:0/i-24:0); Phosphate; Pyrophosphate; Water

Reactions:
1. NADH + Dihydroxyacetone phosphate + Hydrogen Ion => NAD + Glycerol 3-phosphate; catalysed by Glycerol-3-phosphate dehydrogenase [NAD(+)], cytoplasmic (GPD1)
2. Isododecanoyl-CoA + Glycerol 3-phosphate => Coenzyme A + LPA(i-12:0/0:0); catalysed by Glycerol-3-phosphate acyltransferase 1, mitochondrial (GPAM)
3. LPA(i-12:0/0:0) + Isotetracosanoyl-CoA => Coenzyme A + PA(i-12:0/i-24:0); catalysed by 1-acyl-sn-glycerol-3-phosphate acyltransferase epsilon (AGPAT5)
4. PA(i-12:0/i-24:0) + Cytidine triphosphate => CDP-DG(i-12:0/i-24:0) + Pyrophosphate; catalysed by Phosphatidate cytidylyltransferase 2 (CDS2); EC 2.7.7.41
5. CDP-DG(i-12:0/i-24:0) + Glycerol 3-phosphate => Cytidine monophosphate + PGP(i-12:0/i-24:0); catalysed by CDP-diacylglycerol--glycerol-3-phosphate 3-phosphatidyltransferase, mitochondrial (PGS1); EC 2.7.8.5
6. Water + PGP(i-12:0/i-24:0) => PG(i-12:0/i-24:0) + Phosphate; catalysed by Phosphatidylglycerophosphatase and protein-tyrosine phosphatase 1 (PTPMT1)
7. PG(i-12:0/i-24:0) + CDP-DG(i-22:0/i-24:0) => Cytidine monophosphate + CL(i-12:0/i-24:0/i-22:0/i-24:0); catalysed by Cardiolipin synthase (CRLS1)

Linked pathways:
Glycolysis via Dihydroxyacetone phosphate

References:
PMID 16678169, PMID 21173190, PMID 22409430, PMID 18238778, PMID 16460752, PMID 24549054, PMID 7772607, PMID 14702039, PMID 17974005